Valine, leucine and isoleucine biosynthesis in Parabacteroides distasonis CL03T12C09
Subsystem of 999416.50 (emmamglass/PATHGENN), a genome-scale metabolic model of Parabacteroides distasonis CL03T12C09. It holds 17 reactions and 12 genes.
The model file names no subsystems; reactions are grouped by the subsystem or pathway that their identifiers have in BiGG, VMH, KEGG or MetaCyc, so a group may be only a fragment of its pathway.
The model names genes by KEGG entries, such as pdi:BDI_2061. These are probably homologs, not this organism's own genes.

1. (R)-citramalate synthase, EC 2.3.1.182
   H2O + Pyruvate + Acetyl-CoA -> D-Citramalate + CoA + H+  (cytosol)
   Genes: pdi:BDI_2061

2. (R)-2-Methylmalate Hydro-Lyase, EC 4.2.1.35
   D-Citramalate <-> H2O + Citraconate  (cytosol)
   Genes: pdi:BDI_2062 or parc:CI960_16750

3. 2-methylmaleate hydratase
   Citraconate + H2O <-> D-erythro-3-Methylmalate  (cytosol)
   Genes: pdi:BDI_2062 or parc:CI960_16750

4. (2R,3S)-3-methylmalate:NAD+ oxidoreductase, EC 1.1.1.85
   NAD + D-erythro-3-Methylmalate -> NADH + CO2 + 2-Oxobutyrate  (cytosol)
   Genes: pdi:BDI_2059

5. Acetolactate Synthase, EC 2.2.1.6
   Pyruvate + H+ + 2-Oxobutyrate <-> CO2 + 2-Aceto-2-hydroxybutanoate  (cytosol)
   Genes: pdi:BDI_2071 or pdi:BDI_2072

6. (S)-2-Aceto-2-hydroxybutanoate:NADP+ oxidoreductase (isomerizing), EC 1.1.1.86, 5.4.99.3
   2-Aceto-2-hydroxybutanoate <-> (R)-3-Hydroxy-3-methyl-2-oxopentanoate  (cytosol)
   Genes: pdi:BDI_2069

7. (R)-2,3-Dihydroxy-3-methylpentanoate:NADP+ oxidoreductase, EC 1.1.1.86
   2,3-Dihydroxy-3-methylvalerate + NADP <-> NADPH + H+ + (R)-3-Hydroxy-3-methyl-2-oxopentanoate  (cytosol)
   Genes: pdi:BDI_2069

8. (R)-2,3-Dihydroxy-3-methylbutanoate:NADP+ oxidoreductase, EC 1.1.1.86
   NADP + 2,3-Dihydroxy-isovalerate <-> NADPH + H+ + 2-Oxo-3-hydroxyisovalerate  (cytosol)
   Genes: pdi:BDI_2069

9. (S)-2-Acetolactate methylmutase, EC 1.1.1.86, 5.4.99.3
   (2S)-2-hydroxy-2-methyl-3-oxobutanoate <-> 2-Oxo-3-hydroxyisovalerate  (cytosol)
   Genes: pdi:BDI_2069

10. Isopropylmalate Isomerase, EC 4.2.1.33
   3-Isopropylmalate <-> 2-Isopropylmaleate + H2O  (cytosol)
   Genes: pdi:BDI_2062 or parc:CI960_16750

11. Isopropylmalate Isomerase, EC 4.2.1.33
   2-Isopropylmalate <-> H2O + 2-Isopropylmaleate  (cytosol)
   Genes: pdi:BDI_2062 or parc:CI960_16750

12. (S)-2-acetolactate pyruvate-lyase (carboxylating), EC 2.2.1.6, 4.1.3.18
   2 Pyruvate + H+ -> CO2 + (2S)-2-hydroxy-2-methyl-3-oxobutanoate  (cytosol)
   Genes: pdi:BDI_2071 or pdi:BDI_2072

13. (R)-2,3-Dihydroxy-3-methylbutanoate:NADP+ oxidoreductase (isomerizing), EC 1.1.1.86
   (2S)-2-hydroxy-2-methyl-3-oxobutanoate + NADPH + H+ <-> (2R)-2,3-dihydroxy-3-methylbutanoate + NADP  (cytosol)
   Genes: pdi:BDI_2069

14. (R)-2,3-Dihydroxy-3-methylbutanoate hydro-lyase, EC 4.2.1.9
   (2R)-2,3-dihydroxy-3-methylbutanoate -> H2O + 3-Methyl-2-oxobutanoate  (cytosol)
   Genes: parc:CI960_16790 or parc:CI960_03975

15. 2-Isopropylmalate Synthase, EC 2.3.3.13, 4.1.3.12
   3-Methyl-2-oxobutanoate + H2O + Acetyl-CoA -> 2-Isopropylmalate + CoA + H+  (cytosol)
   Genes: parc:CI960_16755 or acel:acsn021_37080 or bpb:bpr_I2255

16. (2R,3S)-3-isopropylmalate:NAD+ oxidoreductase, EC 1.1.1.85
   NAD + 3-Isopropylmalate <-> 2-isopropyl-3-oxosuccinate + NADH + H+  (cytosol)
   Genes: pdi:BDI_2059

17. Dihydroxy-Acid Dehydratase, EC 4.2.1.9
   2,3-Dihydroxy-3-methylvalerate -> H2O + 3MOP  (cytosol)
   Genes: parc:CI960_16790 or parc:CI960_03975